One subsystem of 546.470 (emmamglass/ProbioticsAndWomensHealth), a genome-scale metabolic model of Citrobacter freundii: 10 reactions and 16 genes.
The model file names no subsystems; reactions are grouped by the subsystem or pathway that their identifiers have in BiGG, VMH, KEGG or MetaCyc, so a group may be only a fragment of its pathway.
The model names genes by KEGG entries, such as cbra:A6J81_08750. These are probably homologs, not this organism's own genes.

1. 5-amino-6-(5-phosphoribitylamino)uracil phosphatase, EC 3.1.3.-, 3.1.3.104
   5-Amino-6--5-phosphoribitylaminouracil + H2O => 4--1-D-Ribitylamino-5-aminouracil + Phosphate  (cytosol)
   Genes: cbra:A6J81_08750 or erm:EYR00_04730 or bag:Bcoa_0368 or cyo:CD187_23675 or bco:Bcell_4192 or grc:GI584_04665 or sgw:D7D53_07825

2. 5-amino-6-(D-ribitylamino)uracil butanedionetransferase, EC 2.5.1.78
   3-4-dihydroxy-2-butanone4-phosphate + 4--1-D-Ribitylamino-5-aminouracil => 6-7-Dimethyl-8--1-D-ribityllumazine + 2 H2O + Phosphate + H+  (cytosol)
   Genes: cfd:CFNIH1_12170

3. 6,7-Dimethyl-8-(1-D-ribityl)lumazine:6,7-dimethyl-8-(1-D-ribityl), EC 2.5.1.9
   H+ + 2 6-7-Dimethyl-8--1-D-ribityllumazine => Riboflavin + 4--1-D-Ribitylamino-5-aminouracil  (cytosol)
   Genes: cyo:CD187_12860

4. ATP:riboflavin 5'-phosphotransferase, EC 2.7.1.26
   ATP + Riboflavin <=> ADP + FMN  (cytosol)
   Genes: cbra:A6J81_13315 or sbr:SY1_23010

5. Fmn Hydrolase, EC 3.1.3.-, 3.1.3.102, 3.1.3.2
   H2O + FMN => Phosphate + H+ + Riboflavin  (cytosol)
   Genes: cbra:A6J81_08750 or erm:EYR00_04730 or cyo:CD187_23675 or cyo:CD187_22300

6. ATP:FMN adenylyltransferase, EC 2.7.7.2
   ATP + FMN => PPi + FAD  (cytosol)
   Genes: cbra:A6J81_13315 or sbr:SY1_23010

7. GTP 7,8-8,9-dihydrolase (diphosphate-forming), EC 3.5.4.25
   3 H2O + GTP => 2,5-Diamino-6-(5'-phosphoribosylamino)-4-pyrimidineone + PPi + Formate + 3 H+  (cytosol)
   Genes: arn:CGK93_10245 or cyo:CD187_10940

8. 2,5-Diamino-6-hydroxy-4-(5-phosphoribosylamino)-pyrimidine 2-aminohydrolase, EC 3.5.4.26
   H2O + H+ + 2,5-Diamino-6-(5'-phosphoribosylamino)-4-pyrimidineone => 5-Amino-6--5-phosphoribosylaminouracil + NH3  (cytosol)
   Genes: cyo:CD187_18245

9. 5-Amino-6-(5-Phosphoribitylamino)Uracil:Nadp+ 1'-Oxidoreductase, EC 1.1.1.193
   NADP + 5-Amino-6--5-phosphoribitylaminouracil <=> NADPH + H+ + 5-Amino-6--5-phosphoribosylaminouracil  (cytosol)
   Genes: cyo:CD187_18245

10. 3,4-Dihydroxy-2-butanone 4-phosphate synthase, EC 4.1.99.12
   D-Ribulose5-phosphate => Formate + H+ + 3-4-dihydroxy-2-butanone4-phosphate  (cytosol)
   Genes: cbra:A6J81_20770

Subsystem: Riboflavin metabolism